A KEGG organism pathway
Organism: Campylobacter subantarcticus LMG 24377 (Prokaryotes > Bacteria > Campylobacterota > Campylobacter)
Projected from a reference pathway through KEGG orthologs, so not all of it need apply to this organism.

Genes:
- fliE (CSUB8523_1338): flagellar proximal rod protein FliE [K02408]
- fliF (CSUB8523_1636): flagellar MS-ring protein FliF [K02409]
- fliG (CSUB8523_1635): flagellar motor switch protein FliG [K02410]
- fliH (CSUB8523_1634): flagellar assembly protein [K02411]
- fliI (CSUB8523_1787): flagellum-specific ATP synthase [K02412; EC 7.4.2.8]
- fliK (CSUB8523_1824): flagellar hook-length control protein [K02414]
- fliL (CSUB8523_0284): flagellar basal body-associated protein [K02415]
- fliM (CSUB8523_0240): flagellar motor switch protein [K02416]
- fliY (CSUB8523_0241): flagellar motor switch protein [K02417]
- fliN (CSUB8523_0175): flagellar motor switch protein [K02417]
- fliP (CSUB8523_1255): flagellar biosynthesis protein [K02419]
- fliQ (CSUB8523_0159): flagellar basal body protein [K02420]
- fliR (CSUB8523_1362): flagellar biosynthetic protein [K02421]
- flhA (CSUB8523_1213): flagellar biosynthetic protein [K02400]
- flhB (CSUB8523_1608): flagellar biosynthetic protein [K02401]
- flgA (CSUB8523_0877): flagella basal body P-ring formation protein [K02386]
- flgB (CSUB8523_1336): flagellar proximal rod protein FlgB [K02387]
- flgC (CSUB8523_1337): flagellar proximal rod protein FlgC [K02388]
- flgD (CSUB8523_1825): flagellar hook assembly protein FlgD [K02389]
- flgE (CSUB8523_1826): flagellar hook protein [K02390]
- flgE2 (CSUB8523_0112): flagellar hook protein, epsilonproteobacterial variant [K02390]
- flgG2 (CSUB8523_1291): flagellar basal body rod protein FlgG [K02391]
- flgG (CSUB8523_1290): flagellar basal body rod protein FlgG [K02392]
- flgH (CSUB8523_0766): flagellar L-ring protein FlgH [K02393]
- flgI (CSUB8523_0418): flagellar P-ring protein FlgI [K02394]
- CSUB8523_0417: hypothetical protein, possible flagellar protein FlgJ [K02395]
- flgK (CSUB8523_0414): flagellar hook-associated protein FlgK [K02396]
- flgL (CSUB8523_0966): flagellar hook-associated protein FlgL [K02397]
- CSUB8523_1412: hypothetical lipoprotein (DUF400 domain) [K09860]
- CSUB8523_1411: hypothetical protein [K24346]
- flaA (CSUB8523_0167): flagellin [K02406]
- flaB (CSUB8523_0168): flagellin [K02406]
- flaC (CSUB8523_0591): flagellin [K02406]
- fliD (CSUB8523_0902): flagellar filament cap protein FliD [K02407]
- fliS (CSUB8523_0901): flagellar protein FliS [K02422]
- motA (CSUB8523_1618): flagellar motor protein [K02556]
- CSUB8523_1180: putative membrane protein (OmpA/MotB domain) [K02557]
- motB (CSUB8523_1617): flagellar motor protein [K02557]
- rpoD (CSUB8523_1292): RNA polymerase sigma70 factor [K03086]
- rpoN (CSUB8523_0888): RNA polymerase sigma54 factor [K03092]
- fliA (CSUB8523_0239): RNA polymerase sigma factor for flagellar operon, sigmaF [K02405]

This pathway is Flagellar assembly - Campylobacter subantarcticus LMG 24377.
KEGG pathway csf02040
Class: Cellular Processes > Cell motility
